Pseudomonas putida KT2440 merged with RP_model_1_4 (brsynth/rptools): metacyc:L-lysine degradation IV
Organism: Pseudomonas putida KT2440
3 reactions and 3 genes.

- O2 + L-lysine -> CO2 + H2O + 5-ammoniopentanamide in the cytoplasm. R99DB4DDB (EC 1.13.12.2), encoded by Q88QV1_PSEPK.
- H2O + 5-ammoniopentanamide -> NH4(+) + 5-aminopentanoate in the cytoplasm. RACECDF77 (EC 3.5.1.30), encoded by Q88QV2_PSEPK.
- 5-oxopentanoate + L-glutamate <-> 2-oxoglutarate + 5-aminopentanoate in the cytoplasm. RFB242488 (EC 2.6.1.48), encoded by DAVT_PSEPK.

Genes: Q88QV1_PSEPK, Q88QV2_PSEPK, DAVT_PSEPK